Cardiolipin Biosynthesis CL(22:5(4Z,7Z,10Z,13Z,16Z)/20:3(11Z,14Z,17Z)/22:5(7Z,10Z,13Z,16Z,19Z)/18:2(9Z,12Z)) (SMP0249321)

Organism: Homo sapiens
Category: Metabolite Pathway / Metabolic

Description:
Cardiolipin (CL) is an important component of the inner mitochondrial membrane where it constitutes about 20% of the total lipid composition. It is essential for the optimal function of numerous enzymes that are involved in mitochondrial energy metabolism (Wikipedia). Cardiolipin biosynthesis occurs mainly in the mitochondria, but there also exists an alternative synthesis route for CDP-diacylglycerol that takes place in the endoplasmic reticulum. This second route may supplement this pathway. All membrane-localized enzymes are coloured dark green in the image. First, dihydroxyacetone phosphate (or glycerone phosphate) from glycolysis is used by the cytosolic enzyme glycerol-3-phosphate dehydrogenase [NAD(+)] to synthesize sn-glycerol 3-phosphate. Second, the mitochondrial outer membrane enzyme glycerol-3-phosphate acyltransferase esterifies an acyl-group to the sn-1 position of sn-glycerol 3-phosphate to form 1-acyl-sn-glycerol 3-phosphate (lysophosphatidic acid or LPA). Third, the enzyme 1-acyl-sn-glycerol-3-phosphate acyltransferase converts LPA into phosphatidic acid (PA or 1,2-diacyl-sn-glycerol 3-phosphate) by esterifying an acyl-group to the sn-2 position of the glycerol backbone. PA is then transferred to the inner mitochondrial membrane to continue cardiolipin synthesis. Fourth, magnesium-dependent phosphatidate cytidylyltransferase catalyzes the conversion of PA into CDP-diacylglycerol. Fifth, CDP-diacylglycerol--glycerol-3-phosphate 3-phosphatidyltransferase synthesizes phosphatidylglycerophosphate (PGP). Sixth, phosphatidylglycerophosphatase and protein-tyrosine phosphatase dephosphorylates PGP to form phosphatidylglycerol (PG). Last, cardiolipin synthase catalyzes the synthesis of cardiolipin by transferring a phosphatidyl group from a second CDP-diacylglycerol to PG. It requires a divalent metal cation cofactor.

Proteins:
Glycerol-3-phosphate dehydrogenase [NAD(+)], cytoplasmic (GPD1, P21695); 1-Acyl-sn-glycerol-3-phosphate acyltransferase epsilon (AGPAT5, Q9NUQ2); Phosphatidate cytidylyltransferase 2 (CDS2, O95674); CDP-diacylglycerol--glycerol-3-phosphate 3-phosphatidyltransferase, mitochondrial (PGS1, Q32NB8); Phosphatidylglycerophosphatase and protein-tyrosine phosphatase 1 (PTPMT1, Q8WUK0); Cardiolipin synthase (CRLS1, Q9UJA2); Glycerol-3-phosphate acyltransferase

Genes in the diagram:
GPAM

Metabolites:
CDP-DG(22:5(7Z,10Z,13Z,16Z,19Z)/18:2(9Z,12Z)); Coenzyme A; Cytidine monophosphate; Cytidine triphosphate; Dihydroxyacetone phosphate; Eicosatrienoyl-CoA; Glycerol 3-phosphate; Hydrogen Ion; LysoPA(22:5(4Z,7Z,10Z,13Z,16Z)/0:0); NAD; NADH; Osbondoyl-CoA; PG(16:0/16:0); Phosphate; Pyrophosphate; Water

Reactions among these elements:
1. Dihydroxyacetone phosphate + NADH => Glycerol 3-phosphate + NAD; catalyst: Glycerol-3-phosphate dehydrogenase [NAD(+)], cytoplasmic (GPD1)
2. Osbondoyl-CoA + Glycerol 3-phosphate => Coenzyme A + LysoPA(22:5(4Z,7Z,10Z,13Z,16Z)/0:0); catalyst: Glycerol-3-phosphate acyltransferase (GPAM)

References:
PMID 16678169, PMID 21173190, PMID 22409430, PMID 18238778, PMID 16460752, PMID 24549054, PMID 7772607, PMID 14702039, PMID 17974005